One subsystem of Fischerella-sp-NIES-3754 (paromita98/RECONSTRUCTION-OF-GENOME-SCALE-METABOLIC-MODEL), a genome-scale metabolic model of an organism or community that the file does not name: 3 reactions.

- deoxyribose-5-phosphate <-> Acetaldehyde + Glyceraldehyde3-phosphate in the cytosol. 2-deoxy-D-ribose-5-phosphate acetaldehyde-lyase (D-glyceraldehyde-3-phosphate-forming) (EC 4.1.2.4), no gene assigned.
- NAD + CoA + Acetaldehyde <-> H+ + NADH + Acetyl-CoA in the cytosol. acetaldehyde:NAD+ oxidoreductase (CoA-acetylating) (EC 1.2.1.10), no gene assigned.
- NAD + CoA + Butanal <-> H+ + NADH + Butyryl-CoA in the cytosol. butanal:NAD+ oxidoreductase (CoA-acylating) (EC 1.2.1.10), no gene assigned.

Subsystem: 2-deoxy-D-ribose degradation I